BF (cumbof/muODE): Exchange and demand reactions
Organism: an organism or community that the file does not name
171 reactions.

Boundary reactions, extracellular space, both ways: Phosphate; D-Glucose; Mn2+; Zn2+; Sulfate; L-Proline; Co2+; Ni2+; fe3; H+; Na+; L-Leucine; L-Valine; Acetate; Ca2+; Cu2+; Fe2+; K+; Mg; H2O; NH3; H2S; Cl-; L-Serine; L-Phenylalanine; Riboflavin.
Boundary reactions, extracellular space, leaves the system: Heme; Choline; Putrescine; L-Histidine; Maltose; Spermidine; H2S2O3; BET; Uracil; Cytidine; Thymidine; XAN; Guanosine; L-Malate; L-Alanine; L-Glutamine; L-Aspartate; L-Isoleucine; L-Glutamate; L-Tyrosine; L-Arginine; Inosine; Adenosine; Glycolate; N-Acetyl-D-glucosamine; Neu5Ac; L-Arabinose; Arsenite; L-Asparagine; Cd2+; Formate; Fumarate; GABA; Galactose; GLUM; Glycine; L-Inositol; L-Lactate; Amylotriose; D-Mannose; L-Methionine; Molybdate; Ornithine; PPi; Puromycin; Sorbitol; Succinate; Xylose; Xanthosine; L-Fucose; D-Lactate; Decanoate; ddca; Myristic acid; tetradecenoate; Palmitate; hexadecenoate; ocdca; octadecenoate; Hexanoate; octanoate; Hg2+; kdo2-lipid a; Maltotetraose; D-Fructose; L-Cysteine; Pb; CoA; TRHL; Maltodextrin; D-Arabinose; CELB; mql7; Menaquinone 7; methymenaquinol 7; methylmenaquinone 7; Clavulanate; Oxalate; (2,1-beta-D-fructan); Deoxycholate; N-Acetyl-beta-D-glucosaminyl-1,3-N-acetyl-D-galactosaminyl-R; -[GalNAc(alpha1->O)]Ser-; N-Acetyl-beta-D-glucosaminyl-1,6-(N-acetyl-beta-D-glucosaminyl-1,3)- N-acetyl-D-galactosaminyl-R; N-Acetyl-D-chondrosamine; Protein-Linked Serine Or Threonine Residue (O-Glycosylation Site)-e0; starch (n=27, 3xalpha1-6, 23xalpha1-4)-e0; starch (n=19, 3xalpha1-6, 15xalpha1-4)-e0; Maltotridecaose-e0; Maltooctaose-e0; Maltohexaose-e0; Maltoundecaose-e0; Cholate; 3alpha,12alpha-Dihydroxy-7-oxo-5beta-cholanate; Chenodiol; (3alpha,5beta)-3-hydroxy-7-oxocholan-24-oate; (S)-2,3-Dihydroxypropane-1-sulfonate-e0; Cellulose-e0; Xylan-b-1-4-e0; CO2; O2; 5-Methylthio-D-ribose; Propionate; Urea; (R)-1,2-Propanediol; 1,2-Propanediol; Acetaldehyde; HCN; DMSO; Methyl sulfide; Ethanol; Formaldehyde; D-Glyceraldehyde; H2O2; H2; indol; Nitrous oxide; NO; Propanal; (CH3)3NO; MTTL; Methane; CO; Methanol; N2; hn; n-Butanol; Acetone; 1,3-Propanediol; Skatole; Butyrate; LACT; Melibiose; Xylitol; L-Lysine; L-Threonine; L-Tryptophan; GLCN; Glycerol; D-Ribose; PAN; Glycocholate; Taurocholate; Taurochenodeoxycholate.
Boundary reactions, cytosol, leaves the system: p-Cresol; Biomass.